A KEGG organism pathway
Organism: Haemophilus influenzae 10810 (serotype b) (Prokaryotes > Bacteria > other Gammaproteobacteria > Haemophilus)
Derived from the reference map by orthology, which does not show that the pathway is active here.

[Reaction sequence 1]
1. D-Fructose 6-phosphate => D-Glucosamine 6-phosphate. L-Glutamine + D-Fructose 6-phosphate <=> L-Glutamate + D-Glucosamine 6-phosphate (R00768, EC 2.6.1.16). Catalysed by glutamine---fructose-6-phosphate transaminase (isomerizing): HIB_05380.
2. D-Glucosamine 6-phosphate => alpha-D-Glucosamine 1-phosphate. alpha-D-Glucosamine 1-phosphate <=> D-Glucosamine 6-phosphate (R02060, EC 5.4.2.10). Catalysed by phosphoglucosamine mutase: HIB_16730.
3. alpha-D-Glucosamine 1-phosphate => N-Acetyl-alpha-D-glucosamine 1-phosphate. Acetyl-CoA + alpha-D-Glucosamine 1-phosphate <=> CoA + N-Acetyl-alpha-D-glucosamine 1-phosphate (R05332, EC 2.3.1.157). Catalysed by bifunctional UDP-N-acetylglucosamine pyrophosphorylase / glucosamine-1-phosphate N-acetyltransferase: HIB_07710.
4. N-Acetyl-alpha-D-glucosamine 1-phosphate => UDP-N-acetyl-alpha-D-glucosamine. UTP + N-Acetyl-alpha-D-glucosamine 1-phosphate <=> Diphosphate + UDP-N-acetyl-alpha-D-glucosamine (R00416, EC 2.7.7.23). Catalysed by bifunctional UDP-N-acetylglucosamine pyrophosphorylase / glucosamine-1-phosphate N-acetyltransferase: HIB_07710.
5. UDP-N-acetyl-alpha-D-glucosamine => UDP-N-acetyl-3-(1-carboxyvinyl)-D-glucosamine. Phosphoenolpyruvate + UDP-N-acetyl-alpha-D-glucosamine <=> UDP-N-acetyl-3-(1-carboxyvinyl)-D-glucosamine + Orthophosphate (R00660, EC 2.5.1.7). Catalysed by UDP-N-acetylglucosamine 1-carboxyvinyltransferase: HIB_12390.
6. UDP-N-acetyl-3-(1-carboxyvinyl)-D-glucosamine => UDP-N-acetylmuramate. UDP-N-acetylmuramate + NAD+ <=> UDP-N-acetyl-3-(1-carboxyvinyl)-D-glucosamine + NADH + H+ (R03191, EC 1.3.1.98). Catalysed by UDP-N-acetylmuramate dehydrogenase: HIB_03270. Alternatively: UDP-N-acetylmuramate + NADP+ <=> UDP-N-acetyl-3-(1-carboxyvinyl)-D-glucosamine + NADPH + H+ (R03192, EC 1.3.1.98). Catalysed by UDP-N-acetylmuramate dehydrogenase: HIB_03270.

[Reaction sequence 2]
1. Sedoheptulose 7-phosphate <=> D-glycero-beta-D-manno-Heptose 7-phosphate (R05645, EC 5.3.1.28). Catalysed by D-sedoheptulose 7-phosphate isomerase: HIB_13370.
2. D-glycero-beta-D-manno-Heptose 7-phosphate => D-glycero-beta-D-manno-Heptose 1,7-bisphosphate. ATP + D-glycero-beta-D-manno-Heptose 7-phosphate <=> ADP + D-glycero-beta-D-manno-Heptose 1,7-bisphosphate (R05646, EC 2.7.1.167). Catalysed by D-beta-D-heptose 7-phosphate kinase / D-beta-D-heptose 1-phosphate adenosyltransferase: HIB_16860.
3. D-glycero-beta-D-manno-Heptose 1,7-bisphosphate => D-glycero-beta-D-manno-Heptose 1-phosphate. D-glycero-beta-D-manno-Heptose 1,7-bisphosphate + H2O <=> D-glycero-beta-D-manno-Heptose 1-phosphate + Orthophosphate (R05647, EC 3.1.3.82). Catalysed by D-glycero-D-manno-heptose 1,7-bisphosphate phosphatase: HIB_07510.
4. D-glycero-beta-D-manno-Heptose 1-phosphate => ADP-D-glycero-beta-D-manno-heptose. ATP + D-glycero-beta-D-manno-Heptose 1-phosphate <=> Diphosphate + ADP-D-glycero-beta-D-manno-heptose (R05644, EC 2.7.7.70). Catalysed by D-beta-D-heptose 7-phosphate kinase / D-beta-D-heptose 1-phosphate adenosyltransferase: HIB_16860.
5. ADP-D-glycero-beta-D-manno-heptose <=> ADP-L-glycero-beta-D-manno-heptose (R05176, EC 5.1.3.20). Catalysed by ADP-L-glycero-D-manno-heptose 6-epimerase: HIB_12730.

[Reaction sequence 3]
1. alpha-D-Galactose => alpha-D-Galactose 1-phosphate. ATP + alpha-D-Galactose <=> ADP + alpha-D-Galactose 1-phosphate (R01092, EC 2.7.1.6). Catalysed by galactokinase: HIB_09520.
2. alpha-D-Galactose 1-phosphate => UDP-alpha-D-galactose. UDP-glucose + alpha-D-Galactose 1-phosphate <=> D-Glucose 1-phosphate + UDP-alpha-D-galactose (R00955, EC 2.7.7.12). Catalysed by UDPglucose--hexose-1-phosphate uridylyltransferase: HIB_09530.

[Reaction sequence 4 (genes listed for only part of it)]
1. D-Ribulose 5-phosphate => D-Arabinose 5-phosphate. Reaction R01530. No gene is listed for this step.
2. D-Arabinose 5-phosphate => 3-Deoxy-D-manno-octulosonate 8-phosphate. 3-Deoxy-D-manno-octulosonate 8-phosphate + Orthophosphate <=> Phosphoenolpyruvate + D-Arabinose 5-phosphate + H2O (R03254, EC 2.5.1.55). Catalysed by 2-dehydro-3-deoxyphosphooctonate aldolase (KDO 8-P synthase): HIB_17150.
3. 3-Deoxy-D-manno-octulosonate 8-phosphate => 3-Deoxy-D-manno-octulosonate. 3-Deoxy-D-manno-octulosonate 8-phosphate + H2O <=> 3-Deoxy-D-manno-octulosonate + Orthophosphate (R03350, EC 3.1.3.45). Catalysed by 3-deoxy-D-manno-octulosonate 8-phosphate phosphatase (KDO 8-P phosphatase): HIB_18560.
4. 3-Deoxy-D-manno-octulosonate => CMP-3-deoxy-D-manno-octulosonate. CTP + 3-Deoxy-D-manno-octulosonate <=> Diphosphate + CMP-3-deoxy-D-manno-octulosonate (R03351, EC 2.7.7.38). Catalysed by 3-deoxy-manno-octulosonate cytidylyltransferase (CMP-KDO synthetase): HIB_00510.

[Reaction sequence 5 (genes listed for only part of it)]
1. Sedoheptulose 7-phosphate <=> D-glycero-alpha-D-manno-Heptose 7-phosphate (R09769, EC 5.3.1.28). Catalysed by D-sedoheptulose 7-phosphate isomerase: HIB_13370.
2. D-glycero-alpha-D-manno-Heptose 7-phosphate => D-glycero-alpha-D-manno-Heptose 1,7-bisphosphate. Reaction R09770. No gene is listed for this step.
3. D-glycero-alpha-D-manno-Heptose 1,7-bisphosphate => D-glycero-alpha-D-manno-Heptose 1-phosphate. D-glycero-alpha-D-manno-Heptose 1,7-bisphosphate + H2O <=> D-glycero-alpha-D-manno-Heptose 1-phosphate + Orthophosphate (R09771, EC 3.1.3.83). Catalysed by D-glycero-D-manno-heptose 1,7-bisphosphate phosphatase: HIB_07510.
4. D-glycero-alpha-D-manno-Heptose 1-phosphate => GDP-D-glycero-alpha-D-manno-heptose. Reaction R09772. No gene is listed for this step.

[Reaction sequence 6 (genes listed for only part of it)]
1. D-Fructose 6-phosphate <=> D-Mannose 6-phosphate. D-Mannose 6-phosphate <=> D-Fructose 6-phosphate (R00772, EC 5.3.1.8). Catalysed by mannose-6-phosphate isomerase: HIB_18880.
2. D-Mannose 6-phosphate <=> D-Mannose 1-phosphate (R01818, EC 5.4.2.8). Catalysed by phosphomannomutase: HIB_08740.
3. D-Mannose 1-phosphate => GDP-mannose. Reaction R00885. No gene is listed for this step.

[Further reactions]
- N-Acetylneuraminate <=> CMP-N-acetylneuraminate. CTP + N-Acetylneuraminate <=> Diphosphate + CMP-N-acetylneuraminate (R01117, EC 2.7.7.43). Catalysed by N-acylneuraminate cytidylyltransferase: HIB_14310.
- dTDP-glucose => dTDP-4-oxo-6-deoxy-D-glucose. dTDP-glucose <=> dTDP-4-oxo-6-deoxy-D-glucose + H2O (R06513, EC 4.2.1.46). Catalysed by dTDP-glucose 4,6-dehydratase: HIB_10060.
- D-Glucose 1-phosphate => UDP-glucose. UTP + D-Glucose 1-phosphate <=> Diphosphate + UDP-glucose (R00289, EC 2.7.7.9). Catalysed by UTP--glucose-1-phosphate uridylyltransferase: HIB_09450.
- N-Acetyl-D-glucosamine => N-Acetyl-D-glucosamine 6-phosphate. ATP + N-Acetyl-D-glucosamine <=> ADP + N-Acetyl-D-glucosamine 6-phosphate (R01201, EC 2.7.1.59). Catalysed by N-acetylglucosamine kinase: HIB_02330.
- UDP-glucose <=> UDP-alpha-D-galactose (R00291, EC 5.1.3.2). Catalysed by UDP-glucose 4-epimerase: HIB_04650.
- D-Glucose 1-phosphate => ADP-glucose. ATP + D-Glucose 1-phosphate <=> Diphosphate + ADP-glucose (R00948, EC 2.7.7.27). Catalysed by glucose-1-phosphate adenylyltransferase: HIB_15280.
- alpha-D-Glucose 6-phosphate <=> D-Fructose 6-phosphate (R13199, EC 5.3.1.9). Catalysed by glucose-6-phosphate isomerase: HIB_17610.

Name of this pathway: Biosynthesis of nucleotide sugars - Haemophilus influenzae 10810 (serotype b)
KEGG pathway hiu01250
Class: Pathway map

[Modules complete in this genome]
- ADP-LDmanHep biosynthesis, sedoheptulose-7P => ADP-LDmanHep (M00064)
- UDP-Gal biosynthesis, Gal => UDP-Gal (M00554)
- UDP-GlcNAc biosynthesis, prokaryotes, Fru-6P => UDP-GlcNAc (M00909)
- UDP-MurNAc biosynthesis, Fru-6P => UDP-MurNAc (M00995)
